One subsystem of BiGGr 37762_6, a genome-scale metabolic model of Escherichia coli B (genome 37762.6): 24 reactions and 24 genes.
The model file names no subsystems; reactions are grouped by the subsystem or pathway that their identifiers have in BiGG, VMH, KEGG or MetaCyc, so a group may be only a fragment of its pathway.

1. 3-deoxy-D-arabino-heptulosonate 7-phosphate synthetase, EC 2.5.1.54
   D-erythrose 4-phosphate(2-) + H2O + phosphonatoenolpyruvate => 7-phospho-2-dehydro-3-deoxy-D-arabino-heptonate + phosphate  (cytosol)
   Genes: KJKPBCMM_03322 or KJKPBCMM_01445 or KJKPBCMM_02499

2. 3-dehydroquinate synthase, EC 4.2.3.4
   7-phospho-2-dehydro-3-deoxy-D-arabino-heptonate => 3-dehydroquinate + phosphate  (cytosol)
   Genes: KJKPBCMM_04069

3. 3-dehydroquinate dehydratase, irreversible, EC 4.2.1.10
   3-dehydroquinate => 3-dehydroshikimate + H2O  (cytosol)
   Genes: KJKPBCMM_02488

4. shikimate dehydrogenase, EC 1.1.1.25, 1.1.1.282
   3-dehydroshikimate + hydron + NADPH(4-) <=> NADP(3-) + shikimate  (cytosol)
   Genes: KJKPBCMM_03958 or KJKPBCMM_02487

5. Quinate dehydrogenase (NADP)
   NADP(3-) + (-)-quinic acid => 3-dehydroquinate + 2 hydron + NADPH(4-)  (cytosol)
   Genes: KJKPBCMM_02487

6. indole-3-glycerol-phosphate synthase, EC 4.1.1.48
   1-(2-carboxylatophenylamino)-1-deoxy-D-ribulose 5-phosphate(3-) + hydron => (1S,2R)-1-C-(indol-3-yl)glycerol 3-phosphate(2-) + CO2 + H2O  (cytosol)
   Genes: KJKPBCMM_02075

7. tryptophan synthase (indoleglycerol phosphate), EC 4.1.2.8, 4.2.1.20
   (1S,2R)-1-C-(indol-3-yl)glycerol 3-phosphate(2-) => glyceraldehyde 3-phosphate(2-) + 3H-indole  (cytosol)
   Genes: KJKPBCMM_02073 and KJKPBCMM_02074

8. Tryptophanase (L-tryptophan), EC 4.1.99.1
   H2O + L-tryptophan zwitterion <=> 3H-indole + ammonium + pyruvate  (cytosol)
   Genes: KJKPBCMM_00005

9. tryptophan synthase (indole), EC 4.2.1.122, 4.2.1.20
   3H-indole + L-serine => H2O + L-tryptophan zwitterion  (cytosol)
   Genes: KJKPBCMM_02073 and KJKPBCMM_02074

10. tryptophan synthase (indoleglycerol phosphate), EC 4.2.1.20
   (1S,2R)-1-C-(indol-3-yl)glycerol 3-phosphate(2-) + L-serine => glyceraldehyde 3-phosphate(2-) + H2O + L-tryptophan zwitterion  (cytosol)
   Genes: KJKPBCMM_02073 and KJKPBCMM_02074

11. prephenate dehydratase, EC 4.2.1.51, 4.2.1.91
   hydron + prephenate(2-) => CO2 + H2O + keto-phenylpyruvate  (cytosol)
   Genes: KJKPBCMM_03320

12. phenylalanine transaminase, EC 2.6.1.1, 2.6.1.5, 2.6.1.57
   2-oxoglutarate(2-) + L-phenylalanine zwitterion <=> L-glutamate(1-) + keto-phenylpyruvate  (cytosol)
   Genes: KJKPBCMM_00375 or KJKPBCMM_01762 or KJKPBCMM_00068

13. tyrosine transaminase, EC 2.6.1.1, 2.6.1.5, 2.6.1.57
   2-oxoglutarate(2-) + L-tyrosine <=> 3-(4-hydroxyphenyl)pyruvate + L-glutamate(1-)  (cytosol)
   Genes: KJKPBCMM_00375 or KJKPBCMM_01762 or KJKPBCMM_00068

14. shikimate kinase, EC 2.7.1.71
   ATP(4-) + shikimate => ADP(3-) + hydron + 3-phosphonatoshikimate(3-)  (cytosol)
   Genes: KJKPBCMM_04070 or KJKPBCMM_01071

15. 3-phosphoshikimate 1-carboxyvinyltransferase, EC 2.5.1.19
   phosphonatoenolpyruvate + 3-phosphonatoshikimate(3-) <=> 5-O-(1-carboxylatovinyl)-3-phosphonatoshikimate + phosphate  (cytosol)
   Genes: KJKPBCMM_01742

16. chorismate synthase, EC 4.2.3.5
   5-O-(1-carboxylatovinyl)-3-phosphonatoshikimate => chorismate(2-) + phosphate  (cytosol)
   Genes: KJKPBCMM_03071

17. anthranilate synthase, EC 4.1.3.27
   chorismate(2-) + L-glutamine => anthranilate + L-glutamate(1-) + hydron + pyruvate  (cytosol)
   Genes: KJKPBCMM_02076 and KJKPBCMM_02077

18. anthranilate phosphoribosyltransferase, EC 2.4.2.18
   anthranilate + 5-O-phosphonato-alpha-D-ribofuranosyl diphosphate(5-) => diphosphate(3-) + N-(5-phosphonato-beta-D-ribosyl)anthranilate  (cytosol)
   Genes: KJKPBCMM_02076

19. phosphoribosylanthranilate isomerase (irreversible), EC 5.3.1.24
   N-(5-phosphonato-beta-D-ribosyl)anthranilate => 1-(2-carboxylatophenylamino)-1-deoxy-D-ribulose 5-phosphate(3-)  (cytosol)
   Genes: KJKPBCMM_02075

20. acetyl-CoA:anthranilate acetyltransferase
   acetyl-CoA(4-) + anthranilate => N-acetylanthranilate + coenzyme A(4-)  (cytosol)
   Genes: KJKPBCMM_02261

21. chorismate mutase, EC 5.4.99.5
   chorismate(2-) => prephenate(2-)  (cytosol)
   Genes: KJKPBCMM_03320 or KJKPBCMM_03321

22. prephenate dehydrogenase, EC 1.3.1.12
   NAD(1-) + prephenate(2-) => 3-(4-hydroxyphenyl)pyruvate + CO2 + NADH(2-)  (cytosol)
   Genes: KJKPBCMM_03321

23. phospho-L-tyrosine phosphatase (periplasmic)
   H2O + O(4)-phosphonatotyrosine(2-) => phosphate + L-tyrosine  (periplasm)
   Genes: KJKPBCMM_00377

24. Quinate dehydrogenase, EC 1.1.1.24, 1.1.1.282
   NAD(1-) + (-)-quinic acid => 3-dehydroquinate + 2 hydron + NADH(2-)  (cytosol)
   Genes: KJKPBCMM_02487

Genes: KJKPBCMM_03958, KJKPBCMM_02487, KJKPBCMM_00005, KJKPBCMM_02073, KJKPBCMM_02074, KJKPBCMM_01742, KJKPBCMM_02076, KJKPBCMM_02077, KJKPBCMM_03320, KJKPBCMM_03321, KJKPBCMM_03071, KJKPBCMM_02075, KJKPBCMM_02488, KJKPBCMM_03322, KJKPBCMM_01445, KJKPBCMM_02499, KJKPBCMM_00375, KJKPBCMM_01762, KJKPBCMM_00068, KJKPBCMM_02261, KJKPBCMM_00377, KJKPBCMM_04070, KJKPBCMM_01071, KJKPBCMM_04069

Subsystem: Tyrosine, Tryptophan, and Phenylalanine Metabolism